One subsystem of AGORA2 Escherichia coli P0302308 14, a genome-scale metabolic model of Escherichia coli P0302308 14, version 2.01: 3 reactions and 1 gene.

reaction | equation | compartment | EC | gene rule | PMID
Myo-Inositol 1-Phosphatase | H2O + 1D-myo-inositol 1-phosphate(2-) -> myo-inositol + phosphate | cytosol | 3.1.3.25 | ECP030230814_RS14095 | -
Myo-Inositol 3-Phosphatase | H2O + 1D-myo-inositol 3-phosphate(2-) -> myo-inositol + phosphate | cytosol | 3.1.3.25 | ECP030230814_RS14095 | -
Myo-Inositol 4-Phosphatase | H2O + 1D-myo-inositol 4-phosphate(2-) -> myo-inositol + phosphate | cytosol | 3.1.3.25 | ECP030230814_RS14095 | -

Subsystem: Inositol phosphate metabolism